One subsystem of Path2Models BMID000000140469, a genome-scale metabolic model of Synechocystis sp. PCC 6803: 15 reactions and 11 genes.
The model assigns no subsystems; reactions are grouped by the KEGG pathway of their KEGG reaction, so a group may be only a fragment of its pathway. Arrows are two-way because the pipeline did not curate directions.

1. Pyridoxamine-5'-phosphate:oxygen oxidoreductase (deaminating), EC 1.4.3.5
   H2O + pyridoxamine 5'-phosphate(1-) + dioxygen ⇌ NH4(+) + pyridoxal 5'-phosphate + hydrogen peroxide  (intracellular)
   Genes: sll1440 or MetaCyc_GJOT_1751_MONOMER

2. Pyridoxamine:oxygen oxidoreductase (deaminating), EC 1.4.3.5
   H2O + dioxygen + pyridoxaminium(1+) ⇌ NH4(+) + hydrogen peroxide + pyridoxal  (intracellular)
   Genes: sll1440

3. Pyridoxine:oxygen oxidoreductase (deaminating), EC 1.1.3.12, 1.4.3.5
   dioxygen + pyridoxine ⇌ hydrogen peroxide + pyridoxal  (intracellular)
   Genes: sll1440

4. Pyridoxine:NADP+ 4-oxidoreductase, EC 1.1.1.65
   H(+) + pyridoxal + NADPH ⇌ pyridoxine + NADP(+)  (intracellular)
   Genes: sll1440

5. ATP:pyridoxine 5'-phosphotransferase, EC 2.7.1.-, 2.7.1.35
   H(+) + pyridoxine 5'-phosphate(2-) + ADP ⇌ ATP + pyridoxine  (intracellular)

6. ATP:pyridoxal 5'-phosphotransferase, EC 2.7.1.35
   H(+) + pyridoxal 5'-phosphate + ADP ⇌ ATP + pyridoxal  (intracellular)

7. Pyridoxine 5-phosphate:oxygen oxidoreductase, EC 1.4.3.5
   dioxygen + pyridoxine 5'-phosphate(2-) ⇌ pyridoxal 5'-phosphate + hydrogen peroxide  (intracellular)
   Genes: sll1440 or MetaCyc_GJOT_1751_MONOMER

8. pyridoxine 5'-phosphate synthase, EC 2.6.99.2
   H(+) + 2 H2O + pyridoxine 5'-phosphate(2-) + phosphate ⇌ 3-ammonio-2-oxopropyl phosphate(1-) + 1-deoxy-D-xylulose 5-phosphate(2-)  (intracellular)
   Genes: slr1779 or MetaCyc_GJOT_216_MONOMER

9. R07406, EC 1.1.1.262
   2 H(+) + (2S)-2-amino-3-oxo-4-(phosphonatooxy)butanoate ⇌ 3-ammonio-2-oxopropyl phosphate(1-) + CO(2)  (intracellular)

10. ATP:pyridoxal 5'-phosphotransferase, EC 2.7.1.35
   H(+) + pyridoxamine 5'-phosphate(1-) + ADP ⇌ ATP + pyridoxaminium(1+)  (intracellular)

11. O-Phospho-4-hydroxy-L-threonine phospho-lyase (adding water), EC 4.2.3.1
   H2O + 4-(phosphonooxy)-L-threonine ⇌ 4-hydroxy-L-threonine + phosphate  (intracellular)
   Genes: sll1172 or sll1688

12. NAD-dependent threonine 4-phosphate dehydrogenase, EC 1.1.1.262
   2 H(+) + NADH(2-) + (2S)-2-amino-3-oxo-4-(phosphonatooxy)butanoate ⇌ 4-(phosphonooxy)-L-threonine + NAD(+)  (intracellular)
   Genes: sll0660 or MetaCyc_GJOT_2845_MONOMER

13. 4-phospho-D-erythronate:NAD+ 2-oxidoreductase, EC 1.1.1.290
   H(+) + NADH(2-) + (R)-3-hydroxy-2-oxo-4-(phosphonatoooxy)butanoate ⇌ 4-O-phosphonato-D-erythronate(3-) + NAD(+)  (intracellular)
   Genes: MetaCyc_GJOT_1318_MONOMER

14. D-erythrose 4-phosphate:NAD+ oxidoreductase, EC 1.2.1.72
   H2O + D-erythrose 4-phosphate(2-) + NAD(+) ⇌ 2 H(+) + NADH(2-) + 4-O-phosphonato-D-erythronate(3-)  (intracellular)
   Genes: MetaCyc_GJOT_2977_MONOMER

15. O-Phospho-4-hydroxy-L-threonine:2-oxoglutarate aminotransferase, EC 2.6.1.52
   2-oxoglutarate + 4-(phosphonooxy)-L-threonine ⇌ (R)-3-hydroxy-2-oxo-4-(phosphonatoooxy)butanoate + L-glutamate  (intracellular)
   Genes: MetaCyc_GJOT_1823_MONOMER

Subsystem: Vitamin B6 metabolism